Butanoate metabolism in an organism or community that the file does not name
Subsystem of 1496.6000.PATRIC.KEGGprot.bhi (csbl/cdifficile_diet_interactions), a genome-scale metabolic model of an organism or community that the file does not name. It holds 7 reactions and 16 genes.
The model file names no subsystems; reactions are grouped by the subsystem or pathway that their identifiers have in BiGG, VMH, KEGG or MetaCyc, so a group may be only a fragment of its pathway.
The model names genes by KEGG entries, such as ddf:DEFDS_1240. These are probably homologs, not this organism's own genes.

- Phosphate + Butyryl-CoA ⇌ Butanoylphosphate + CoA in the cytosol. Butanoyl-Coa:Phosphate Butanoyltransferase (EC 2.3.1.19), encoded by ddf:DEFDS_1240 or cni:Calni_0776 or cdf:CD630_01120 or cdf:CD630_07150 or cdf:CD630_24250.
- ATP + Butyrate ⇌ Butanoylphosphate + ADP in the cytosol. Atp:Butanoate 1-Phosphotransferase (EC 2.7.2.7), encoded by cdf:CD630_24260 or cdf:CD630_23790 or cdf:CD630_01130.
- 3-Butenoyl-CoA ⇌ Crotonyl-CoA in the cytosol. Vinylacetyl-CoA delta3-delta2-isomerase (EC 5.3.3.3), encoded by cdf:CD630_23410.
- NADPH + H+ + Succinyl-CoA ⇌ 4-Oxobutanoate + NADP + CoA in the cytosol. Succinate-Semialdehyde:Nadp+ Oxidoreductase (Coa-Acylating) (EC 1.2.1.76), encoded by cdf:CD630_23420.
- NADH + H+ + 4-Oxobutanoate ⇌ NAD + 4-Hydroxybutanoate in the cytosol. 4-Hydroxybutanoate:NAD+ oxidoreductase (EC 1.1.1.61, 1.2.1.16), encoded by cdc:CD196_2181.
- 4-Hydroxybutanoate + Acetyl-CoA ⇌ 4-Hydroxybutyryl-CoA + Acetate in the cytosol. RXN-8889 (EC 2.8.3.-), encoded by cdf:CD630_23390 or ctyk:CTK_C07660 or med:MELS_0437.
- Butyryl-CoA + Acetate ⇌ Butyrate + Acetyl-CoA in the cytosol. Butanoyl-CoA:acetate CoA-transferase (EC 2.8.3.8), encoded by cdc:CD196_2518 or cdf:CD630_26780.